protein S-nitrosylation and denitrosylation in an organism or community that the file does not name
Subsystem of bin_084 (David-Lee86/min-com-choc), a genome-scale metabolic model of an organism or community that the file does not name. It holds 5 reactions and 1 gene.

1. RXN-17884
   S-nitrosoglutathione + NADH + H+ => S-(hydroxysulfenamide)glutathione + NAD+  (cytosol)
   Genes: bin_084_contig2_108919_109806_-

2. RXN-17886
   S-(hydroxysulfenamide)glutathione + glutathione => glutathione disulfide + hydroxylamine  (cytosol)

3. Ammonia:(acceptor) oxidoreductase (HYDROXYLAMINE-REDUCTASE-NADH-RXN)
   2 H+ + hydroxylamine + NADH => ammonium + H2O + NAD+  (cytosol)

4. RXN-17887
   a [protein] 3-nitrosothio-L-alanine + glutathione <=> a [protein]-L-cysteine + S-nitrosoglutathione  (cytosol)

5. RXN-17880
   a [protein]-L-cysteine + nitric oxide + dioxygen => a [protein] 3-nitrosothio-L-alanine + superoxide + H+  (cytosol)